A KEGG organism pathway
Organism: Parasedimentitalea marina (Prokaryotes > Bacteria > Alphaproteobacteria > Parasedimentitalea) (part 1 of 2)
Derived from the reference map by orthology, which does not show that the pathway is active here.

Reaction sequence 1
(1) Uroporphyrinogen III => Precorrin 2. 2 S-Adenosyl-L-methionine + Uroporphyrinogen III <=> 2 S-Adenosyl-L-homocysteine + Precorrin 2 (R03194, EC 2.1.1.107). Catalysed by uroporphyrin-III C-methyltransferase: cobA (EBB79_05390), cobA (EBB79_06965).
(2) Precorrin 2 => Precorrin 3A. S-Adenosyl-L-methionine + Precorrin 2 <=> S-Adenosyl-L-homocysteine + Precorrin 3A + H+ (R03948, EC 2.1.1.130). Catalysed by precorrin-2/cobalt-factor-2 C20-methyltransferase: cobI (EBB79_05425).
(3) Precorrin 3A => Precorrin 3B. Precorrin 3A + Oxygen + NADH + H+ <=> Precorrin 3B + NAD+ + H2O (R05217, EC 1.14.13.83). Catalysed by precorrin-3B synthase: cobG (EBB79_05435).
(4) Precorrin 3B => Precorrin 4. S-Adenosyl-L-methionine + Precorrin 3B <=> S-Adenosyl-L-homocysteine + Precorrin 4 (R05180, EC 2.1.1.131). Catalysed by precorrin-3B C17-methyltransferase / cobalt-factor III methyltransferase: cobJ (EBB79_05420).
(5) Precorrin 4 => Precorrin 5. S-Adenosyl-L-methionine + Precorrin 4 <=> S-Adenosyl-L-homocysteine + Precorrin 5 (R05181, EC 2.1.1.133). Catalysed by precorrin-4/cobalt-precorrin-4 C11-methyltransferase: cobM (EBB79_05400).
(6) Precorrin 5 => Precorrin 6X. Precorrin 6X + Acetate + S-Adenosyl-L-homocysteine <=> Precorrin 5 + S-Adenosyl-L-methionine + H2O (R05219, EC 2.1.1.152). Catalysed by precorrin-6A synthase: EBB79_05365.
(7) Precorrin 6X => Precorrin 6Y. Precorrin 6Y + NADP+ <=> Precorrin 6X + NADPH + H+ (R05150, EC 1.3.1.54). Catalysed by precorrin-6A/cobalt-precorrin-6A reductase: EBB79_05415.
(8) Precorrin 6Y => Precorrin 8X. 2 S-Adenosyl-L-methionine + Precorrin 6Y <=> 2 S-Adenosyl-L-homocysteine + Precorrin 8X + CO2 (R05149, EC 2.1.1.132). Catalysed by precorrin-6B C5,15-methyltransferase / cobalt-precorrin-6B C5,C15-methyltransferase: cbiE (EBB79_05410).
(9) Precorrin 8X <=> Hydrogenobyrinate (R05177, EC 5.4.99.61). Catalysed by precorrin-8X/cobalt-precorrin-8 methylmutase: EBB79_05430.
(10) Hydrogenobyrinate => Hydrogenobyrinate a,c diamide. Hydrogenobyrinate + 2 L-Glutamine + 2 ATP + 2 H2O <=> Hydrogenobyrinate a,c diamide + 2 Orthophosphate + 2 L-Glutamate + 2 ADP (R05224, EC 6.3.5.9). Catalysed by cobyrinic acid a,c-diamide synthase: EBB79_05395.
(11) Hydrogenobyrinate a,c diamide => Cob(II)yrinate a,c diamide. Hydrogenobyrinate a,c diamide + Cobalt ion + ATP + H2O <=> Cob(II)yrinate a,c diamide + Orthophosphate + ADP + H+ (R05227, EC 6.6.1.2). Catalysed by cobaltochelatase CobN: cobN (EBB79_05440); cobaltochelatase CobS: cobS (EBB79_06270); cobaltochelatase CobT: cobT (EBB79_06260).

Reaction sequence 2
(1) Cob(II)yrinate a,c diamide => Adenosyl cobyrinate a,c diamide. 2 ATP + 2 Cob(II)yrinate a,c diamide + [Reduced NADPH---hemoprotein reductase] <=> 2 Triphosphate + 2 Adenosyl cobyrinate a,c diamide + [Oxidized NADPH---hemoprotein reductase] (R12184, EC 2.5.1.17). Catalysed by cob(I)alamin adenosyltransferase: EBB79_01190; cob(I)alamin adenosyltransferase: cobO (EBB79_05455).
(2) Adenosyl cobyrinate a,c diamide => Adenosyl cobyrinate hexaamide. Adenosyl cobyrinate a,c diamide + 4 L-Glutamine + 4 ATP + 4 H2O <=> Adenosyl cobyrinate hexaamide + 4 L-Glutamate + 4 Orthophosphate + 4 ADP (R05225, EC 6.3.5.10). Catalysed by adenosylcobyric acid synthase: EBB79_15545.
(3) Adenosyl cobyrinate hexaamide => Adenosyl cobinamide. ATP + Adenosyl cobyrinate hexaamide + (R)-1-Aminopropan-2-ol <=> ADP + Orthophosphate + Adenosyl cobinamide (R07302, EC 6.3.1.10). Catalysed by cobalamin biosynthesis protein CobC: EBB79_00950; adenosylcobinamide-phosphate synthase: EBB79_00945.
(4) Adenosyl cobinamide => Adenosyl cobinamide phosphate. Adenosyl cobinamide + ATP <=> Adenosyl cobinamide phosphate + ADP (R05221, EC 2.7.1.156). Catalysed by adenosylcobinamide kinase / adenosylcobinamide-phosphate guanylyltransferase: EBB79_17735. Alternatively: Adenosyl cobinamide + GTP <=> Adenosyl cobinamide phosphate + GDP (R06558, EC 2.7.1.156). Catalysed by adenosylcobinamide kinase / adenosylcobinamide-phosphate guanylyltransferase: EBB79_17735.
  Alternative to steps 3-4: Adenosyl cobyrinate hexaamide => Adenosyl cobinamide phosphate. Adenosyl cobyrinate hexaamide + D-1-Aminopropan-2-ol O-phosphate + ATP <=> Adenosyl cobinamide phosphate + ADP + Orthophosphate (R06529, EC 6.3.1.10). Catalysed by cobalamin biosynthesis protein CobC: EBB79_00950; adenosylcobinamide-phosphate synthase: EBB79_00945.
(5) Adenosyl cobinamide phosphate => Adenosine-GDP-cobinamide. Adenosyl cobinamide phosphate + GTP <=> Adenosine-GDP-cobinamide + Diphosphate (R05222, EC 2.7.7.62). Catalysed by adenosylcobinamide kinase / adenosylcobinamide-phosphate guanylyltransferase: EBB79_17735.
(6) New starting compound: Dimethylbenzimidazole => N1-(5-Phospho-alpha-D-ribosyl)-5,6-dimethylbenzimidazole. Nicotinate D-ribonucleotide + Dimethylbenzimidazole <=> Nicotinate + N1-(5-Phospho-alpha-D-ribosyl)-5,6-dimethylbenzimidazole + H+ (R04148, EC 2.4.2.21). Catalysed by nicotinate-nucleotide--dimethylbenzimidazole phosphoribosyltransferase: cobT (EBB79_12430).
(7) N1-(5-Phospho-alpha-D-ribosyl)-5,6-dimethylbenzimidazole => alpha-Ribazole. N1-(5-Phospho-alpha-D-ribosyl)-5,6-dimethylbenzimidazole + H2O <=> alpha-Ribazole + Orthophosphate (R04594, EC 3.1.3.73). Catalysed by alpha-ribazole phosphatase: EBB79_17740.
(8) Adenosine-GDP-cobinamide + alpha-Ribazole => Cobamide coenzyme. Cobamide coenzyme + GMP <=> Adenosine-GDP-cobinamide + alpha-Ribazole (R05223, EC 2.7.8.26). Catalysed by adenosylcobinamide-GDP ribazoletransferase: EBB79_12435.

Reaction sequence 3
(1) Malonyl-[acyl-carrier protein] => Malonyl-[acp] methyl ester. S-Adenosyl-L-methionine + Malonyl-[acyl-carrier protein] <=> S-Adenosyl-L-homocysteine + Malonyl-[acp] methyl ester (R09543, EC 2.1.1.197). Catalysed by malonyl-CoA O-methyltransferase: bioC (EBB79_05760).
(2) Malonyl-[acp] methyl ester => 3-Ketoglutaryl-[acp] methyl ester. Malonyl-[acp] methyl ester + Malonyl-[acyl-carrier protein] <=> 3-Ketoglutaryl-[acp] methyl ester + CO2 + Acyl-carrier protein (R10115, EC 2.3.1.179, 2.3.1.41). Catalysed by 3-oxoacyl-[acyl-carrier-protein] synthase I: EBB79_17030; 3-oxoacyl-[acyl-carrier-protein] synthase II: fabF (EBB79_12245).
(3) 3-Ketoglutaryl-[acp] methyl ester => 3-Hydroxyglutaryl-[acp] methyl ester. 3-Ketoglutaryl-[acp] methyl ester + NADPH + H+ <=> 3-Hydroxyglutaryl-[acp] methyl ester + NADP+ (R10116, EC 1.1.1.100). Catalysed by 3-oxoacyl-[acyl-carrier protein] reductase: EBB79_00135, EBB79_06715, fabG (EBB79_12265), EBB79_18060, EBB79_21400.
(4) 3-Hydroxyglutaryl-[acp] methyl ester => Enoylglutaryl-[acp] methyl ester. 3-Hydroxyglutaryl-[acp] methyl ester <=> Enoylglutaryl-[acp] methyl ester + H2O (R10117, EC 4.2.1.59). Catalysed by 3-hydroxyacyl-[acyl-carrier-protein] dehydratase: fabZ (EBB79_10955).
(5) Enoylglutaryl-[acp] methyl ester => Glutaryl-[acp] methyl ester. Enoylglutaryl-[acp] methyl ester + NADPH + H+ <=> Glutaryl-[acp] methyl ester + NADP+ (R10118, EC 1.3.1.10). Catalysed by enoyl-[acyl-carrier protein] reductase I: fabI (EBB79_09910), EBB79_17035.
(6) Glutaryl-[acp] methyl ester => 3-Ketopimeloyl-[acp] methyl ester. Glutaryl-[acp] methyl ester + Malonyl-[acyl-carrier protein] <=> 3-Ketopimeloyl-[acp] methyl ester + CO2 + Acyl-carrier protein (R10119, EC 2.3.1.179, 2.3.1.41). Catalysed by 3-oxoacyl-[acyl-carrier-protein] synthase I: EBB79_17030; 3-oxoacyl-[acyl-carrier-protein] synthase II: fabF.
(7) 3-Ketopimeloyl-[acp] methyl ester => 3-Hydroxypimeloyl-[acp] methyl ester. 3-Ketopimeloyl-[acp] methyl ester + NADPH + H+ <=> 3-Hydroxypimeloyl-[acp] methyl ester + NADP+ (R10120, EC 1.1.1.100). Catalysed by 3-oxoacyl-[acyl-carrier protein] reductase: EBB79_00135, EBB79_06715, fabG, EBB79_18060, EBB79_21400.
(8) 3-Hydroxypimeloyl-[acp] methyl ester => Enoylpimeloyl-[acp] methyl ester. 3-Hydroxypimeloyl-[acp] methyl ester <=> Enoylpimeloyl-[acp] methyl ester + H2O (R10121, EC 4.2.1.59). Catalysed by 3-hydroxyacyl-[acyl-carrier-protein] dehydratase: fabZ.
(9) Enoylpimeloyl-[acp] methyl ester => Pimeloyl-[acyl-carrier protein] methyl ester. Enoylpimeloyl-[acp] methyl ester + NADPH + H+ <=> Pimeloyl-[acyl-carrier protein] methyl ester + NADP+ (R10122, EC 1.3.1.10). Catalysed by enoyl-[acyl-carrier protein] reductase I: fabI, EBB79_17035.
(10) Pimeloyl-[acyl-carrier protein] methyl ester => Pimeloyl-[acyl-carrier protein]. Pimeloyl-[acyl-carrier protein] methyl ester + H2O <=> Pimeloyl-[acyl-carrier protein] + Methanol (R09725, EC 3.1.1.85). Catalysed by pimeloyl-[acyl-carrier protein] methyl ester esterase: EBB79_05755.

Reaction sequence 4
(1) UMP <=> UDP. ATP + UMP <=> ADP + UDP (R00158, EC 2.7.4.22). Catalysed by uridylate kinase: EBB79_11000.
(2) UDP <=> UTP. ATP + UDP <=> ADP + UTP (R00156, EC 2.7.4.6). Catalysed by nucleoside-diphosphate kinase: EBB79_09680.
(3) UTP => CTP. ATP + UTP + Ammonia <=> ADP + Orthophosphate + CTP (R00571, EC 6.3.4.2). Catalysed by CTP synthase: EBB79_15475. Alternatively: ATP + UTP + L-Glutamine + H2O <=> ADP + Orthophosphate + CTP + L-Glutamate (R00573, EC 6.3.4.2). Catalysed by CTP synthase: EBB79_15475.
(4) CTP <=> CDP. ATP + CDP <=> ADP + CTP (R00570, EC 2.7.4.6). Catalysed by nucleoside-diphosphate kinase: EBB79_09680.

Reaction sequence 5
(1) L-Aspartate => Iminoaspartate. L-Aspartate + Oxygen <=> Iminoaspartate + Hydrogen peroxide (R00481, EC 1.4.3.16). Catalysed by L-aspartate oxidase: EBB79_22630.
(2) Iminoaspartate => Quinolinate. Quinolinate + 2 H2O + Orthophosphate <=> Iminoaspartate + Glycerone phosphate (R04292, EC 2.5.1.72). Catalysed by quinolinate synthase: nadA (EBB79_22625).
(3) Quinolinate => Nicotinate D-ribonucleotide. Nicotinate D-ribonucleotide + Diphosphate + CO2 <=> Quinolinate + 5-Phospho-alpha-D-ribose 1-diphosphate (R03348, EC 2.4.2.19). Catalysed by nicotinate-nucleotide pyrophosphorylase (carboxylating): nadC (EBB79_22635).
(4) Nicotinate D-ribonucleotide => Deamino-NAD+. ATP + Nicotinate D-ribonucleotide <=> Diphosphate + Deamino-NAD+ (R03005, EC 2.7.7.18). Catalysed by nicotinate-nucleotide adenylyltransferase: EBB79_17525.
(5) Deamino-NAD+ => NAD+. ATP + Deamino-NAD+ + Ammonia <=> AMP + Diphosphate + NAD+ (R00189, EC 6.3.1.5). Catalysed by NAD+ synthase: EBB79_17615.

Reaction sequence 6
(1) Pantothenate => D-4'-Phosphopantothenate. ATP + Pantothenate <=> ADP + D-4'-Phosphopantothenate (R03018, EC 2.7.1.33). Catalysed by type III pantothenate kinase: EBB79_06685.
(2) D-4'-Phosphopantothenate => (R)-4'-Phosphopantothenoyl-L-cysteine. CTP + D-4'-Phosphopantothenate + L-Cysteine <=> CMP + Diphosphate + (R)-4'-Phosphopantothenoyl-L-cysteine (R04231, EC 6.3.2.5). Catalysed by phosphopantothenoylcysteine decarboxylase / phosphopantothenate---cysteine ligase: coaBC (EBB79_17720).
(3) (R)-4'-Phosphopantothenoyl-L-cysteine => Pantetheine 4'-phosphate. (R)-4'-Phosphopantothenoyl-L-cysteine <=> Pantetheine 4'-phosphate + CO2 (R03269, EC 4.1.1.36). Catalysed by phosphopantothenoylcysteine decarboxylase / phosphopantothenate---cysteine ligase: coaBC.
(4) Pantetheine 4'-phosphate => Dephospho-CoA. ATP + Pantetheine 4'-phosphate <=> Diphosphate + Dephospho-CoA (R03035, EC 2.7.7.3). Catalysed by pantetheine-phosphate adenylyltransferase: EBB79_15295.
(5) Dephospho-CoA => CoA. ATP + Dephospho-CoA <=> ADP + CoA (R00130, EC 2.7.1.24). Catalysed by dephospho-CoA kinase: coaE (EBB79_20705).

Reaction sequence 7
(1) Pimeloyl-[acyl-carrier protein] => 8-Amino-7-oxononanoate. Pimeloyl-[acyl-carrier protein] + L-Alanine <=> 8-Amino-7-oxononanoate + Acyl-carrier protein + CO2 (R10124, EC 2.3.1.47). Catalysed by 8-amino-7-oxononanoate synthase: EBB79_05740.
(2) New starting compound: Pimeloyl-CoA => 8-Amino-7-oxononanoate. Pimeloyl-CoA + L-Alanine <=> 8-Amino-7-oxononanoate + CoA + CO2 (R03210, EC 2.3.1.47). Catalysed by 8-amino-7-oxononanoate synthase: EBB79_05740.
(3) 8-Amino-7-oxononanoate => 7,8-Diaminononanoate. S-Adenosyl-L-methionine + 8-Amino-7-oxononanoate <=> S-Adenosyl-4-methylthio-2-oxobutanoate + 7,8-Diaminononanoate (R03231, EC 2.6.1.62). Catalysed by adenosylmethionine---8-amino-7-oxononanoate aminotransferase: bioA (EBB79_05750).
(4) 7,8-Diaminononanoate => Dethiobiotin. ATP + 7,8-Diaminononanoate + CO2 <=> ADP + Orthophosphate + Dethiobiotin (R03182, EC 6.3.3.3). Catalysed by dethiobiotin synthetase: bioD (EBB79_05745).
(5) Dethiobiotin => Biotin. Dethiobiotin + Sulfur donor + 2 S-Adenosyl-L-methionine + 2 e- + 2 H+ <=> Biotin + 2 L-Methionine + 2 5'-Deoxyadenosine (R01078, EC 2.8.1.6). Catalysed by biotin synthase: bioB (EBB79_05735).

Reaction sequence 8
(1) GTP => (8S)-3',8-Cyclo-7,8-dihydroguanosine 5'-triphosphate. GTP + S-Adenosyl-L-methionine + Reduced acceptor <=> (8S)-3',8-Cyclo-7,8-dihydroguanosine 5'-triphosphate + 5'-Deoxyadenosine + L-Methionine + Acceptor (R09394, EC 4.1.99.22). Catalysed by GTP 3',8-cyclase: moaA (EBB79_06505).
(2) (8S)-3',8-Cyclo-7,8-dihydroguanosine 5'-triphosphate => Precursor Z. (8S)-3',8-Cyclo-7,8-dihydroguanosine 5'-triphosphate + H2O <=> Precursor Z + Diphosphate (R11372, EC 4.6.1.17). Catalysed by cyclic pyranopterin monophosphate synthase: moaC (EBB79_09850).
(3) Precursor Z => Molybdopterin. Precursor Z + 2 Thiocarboxy-[sulfur-carrier protein] <=> Molybdopterin + 2 Sulfur-carrier protein (R09395, EC 2.8.1.12). Catalysed by molybdopterin synthase catalytic subunit: EBB79_17965.
(4) Molybdopterin => Adenylated molybdopterin. ATP + Molybdopterin <=> Diphosphate + Adenylated molybdopterin (R09726, EC 2.7.7.75). Catalysed by molybdopterin adenylyltransferase: moaB (EBB79_01915).
(5) Adenylated molybdopterin => Molybdoenzyme molybdenum cofactor. Adenylated molybdopterin + Molybdate <=> Molybdoenzyme molybdenum cofactor + AMP + H2O (R09735, EC 2.10.1.1). Catalysed by molybdopterin molybdotransferase: EBB79_02015, EBB79_09845.

Reaction sequence 9
(1) IMP => N6-(1,2-Dicarboxyethyl)-AMP. GTP + IMP + L-Aspartate <=> GDP + Orthophosphate + N6-(1,2-Dicarboxyethyl)-AMP (R01135, EC 6.3.4.4). Catalysed by adenylosuccinate synthase: EBB79_15450.
(2) N6-(1,2-Dicarboxyethyl)-AMP => AMP. N6-(1,2-Dicarboxyethyl)-AMP <=> Fumarate + AMP (R01083, EC 4.3.2.2). Catalysed by adenylosuccinate lyase: EBB79_15155.
(3) AMP => ADP. ATP + AMP <=> 2 ADP (R00127, EC 2.7.4.3). Catalysed by adenylate kinase: EBB79_01425, EBB79_07820.
(4) ADP => ATP. ATP + NDP <=> ADP + Nucleoside triphosphate (R00331, EC 2.7.4.6). Catalysed by nucleoside-diphosphate kinase: EBB79_09680.

Reaction sequence 10
(1) Tetrahydrofolate => 5,10-Methylenetetrahydrofolate. 5,10-Methylenetetrahydrofolate + Glycine + H2O <=> Tetrahydrofolate + L-Serine (R00945, EC 2.1.2.1). Catalysed by glycine hydroxymethyltransferase: EBB79_13365.
(2) 5,10-Methylenetetrahydrofolate <=> 5,10-Methenyltetrahydrofolate. 5,10-Methylenetetrahydrofolate + NADP+ <=> 5,10-Methenyltetrahydrofolate + NADPH (R01220, EC 1.5.1.5). Catalysed by methylenetetrahydrofolate dehydrogenase (NADP+) / methenyltetrahydrofolate cyclohydrolase: folD (EBB79_04300).
(3) 5,10-Methenyltetrahydrofolate <=> 10-Formyltetrahydrofolate. 5,10-Methenyltetrahydrofolate + H2O <=> 10-Formyltetrahydrofolate + H+ (R01655, EC 3.5.4.9). Catalysed by methylenetetrahydrofolate dehydrogenase (NADP+) / methenyltetrahydrofolate cyclohydrolase: folD.
(4) 10-Formyltetrahydrofolate => Tetrahydrofolate. Tetrahydrofolate + Formate + ATP <=> ADP + Orthophosphate + 10-Formyltetrahydrofolate (R00943, EC 6.3.4.3). Catalysed by formate--tetrahydrofolate ligase: EBB79_04290.

Reaction sequence 11
(1) Octanoyl-[acp] => [Lipoyl-carrier protein E2]-N6-octanoyl-L-lysine. Octanoyl-[acp] + Lipoyl-carrier protein E2 <=> [Lipoyl-carrier protein E2]-N6-octanoyl-L-lysine + Acyl-carrier protein (R12427, EC 2.3.1.181). Catalysed by lipoyl(octanoyl) transferase: lipB (EBB79_16740).
(2) [Lipoyl-carrier protein E2]-N6-octanoyl-L-lysine => Enzyme N6-(dihydrolipoyl)lysine. [Lipoyl-carrier protein E2]-N6-octanoyl-L-lysine + [Fe-S] cluster scaffold protein carrying a [4Fe-4S]2+ cluster + 2 S-Adenosyl-L-methionine + 2 Reduced [2Fe-2S] ferredoxin + 8 H+ <=> Enzyme N6-(dihydrolipoyl)lysine + [Fe-S] cluster scaffold protein + 2 Hydrogen sulfide + 4 Fe2+ + 2 L-Methionine + 2 5'-Deoxyadenosine + 2 Oxidized [2Fe-2S] ferredoxin (R12423, EC 2.8.1.8). Catalysed by lipoyl synthase: lipA (EBB79_10045).
(3) From the substrate of step 1: Octanoyl-[acp] => [Glycine cleavage system H]-N6-octanoyl-L-lysine. Octanoyl-[acp] + Glycine cleavage system H <=> [Glycine cleavage system H]-N6-octanoyl-L-lysine + Acyl-carrier protein (R12428, EC 2.3.1.181). Catalysed by lipoyl(octanoyl) transferase: lipB.
(4) [Glycine cleavage system H]-N6-octanoyl-L-lysine => Dihydrolipoylprotein. [Glycine cleavage system H]-N6-octanoyl-L-lysine + [Fe-S] cluster scaffold protein carrying a [4Fe-4S]2+ cluster + 2 S-Adenosyl-L-methionine + 2 Reduced [2Fe-2S] ferredoxin + 8 H+ <=> Dihydrolipoylprotein + [Fe-S] cluster scaffold protein + 2 Hydrogen sulfide + 4 Fe2+ + 2 L-Methionine + 2 5'-Deoxyadenosine + 2 Oxidized [2Fe-2S] ferredoxin (R12424, EC 2.8.1.8). Catalysed by lipoyl synthase: lipA.

Reaction sequence 12
(1) L-Glutamate => gamma-L-Glutamyl-L-cysteine. ATP + L-Glutamate + L-Cysteine <=> ADP + Orthophosphate + gamma-L-Glutamyl-L-cysteine (R00894, EC 6.3.2.2). Catalysed by glutamate---cysteine ligase: EBB79_01865.
(2) gamma-L-Glutamyl-L-cysteine => Glutathione. ATP + gamma-L-Glutamyl-L-cysteine + Glycine <=> ADP + Orthophosphate + Glutathione (R00497, EC 6.3.2.3). Catalysed by glutathione synthase: EBB79_17755.

Reaction sequence 13 (genes listed for only part of it)
(1) Uroporphyrinogen III => Precorrin 2. Reaction R03194 (cobA), as in step 1 of reaction sequence 1.
(2) Precorrin 2 => Sirohydrochlorin. Reaction R03947. No gene is listed for this step.
(3) Sirohydrochlorin => Cobalt-sirohydrochlorin. Reaction R05807. No gene is listed for this step.
(4) Cobalt-sirohydrochlorin => Cobalt-factor III. Cobalt-sirohydrochlorin + S-Adenosyl-L-methionine <=> Cobalt-factor III + S-Adenosyl-L-homocysteine (R05808, EC 2.1.1.151). Catalysed by precorrin-2/cobalt-factor-2 C20-methyltransferase: cobI.
(5) Cobalt-factor III => Cobalt-precorrin 4. S-Adenosyl-L-methionine + Cobalt-factor III + Reduced acceptor <=> S-Adenosyl-L-homocysteine + Cobalt-precorrin 4 + Acceptor (R11580, EC 2.1.1.272). Catalysed by precorrin-3B C17-methyltransferase / cobalt-factor III methyltransferase: cobJ.
(6) Cobalt-precorrin 4 => Cobalt-precorrin 5A. Cobalt-precorrin 4 + S-Adenosyl-L-methionine <=> Cobalt-precorrin 5A + S-Adenosyl-L-homocysteine (R05810, EC 2.1.1.271). Catalysed by precorrin-4/cobalt-precorrin-4 C11-methyltransferase: cobM.
(7) Cobalt-precorrin 5A => Cobalt-precorrin 5B. Cobalt-precorrin 5A + H2O <=> Cobalt-precorrin 5B + Acetaldehyde (R07772, EC 3.7.1.12). Catalysed by cobalt-precorrin 5A hydrolase: EBB79_05405.
(8) Cobalt-precorrin 5B => Cobalt-precorrin 6. Reaction R07773. No gene is listed for this step.
(9) Cobalt-precorrin 6 => Cobalt-dihydro-precorrin 6. Cobalt-precorrin 6 + NADH + H+ <=> Cobalt-dihydro-precorrin 6 + NAD+ (R05812, EC 1.3.1.106). Catalysed by precorrin-6A/cobalt-precorrin-6A reductase: EBB79_05415.
(10) Cobalt-dihydro-precorrin 6 => Cobalt-precorrin 7. Cobalt-dihydro-precorrin 6 + S-Adenosyl-L-methionine <=> Cobalt-precorrin 7 + S-Adenosyl-L-homocysteine + CO2 (R07774, EC 2.1.1.196). Catalysed by precorrin-6B C5,15-methyltransferase / cobalt-precorrin-6B C5,C15-methyltransferase: cbiE.
(11) Cobalt-precorrin 7 => Cobalt-precorrin 8. Cobalt-precorrin 7 + S-Adenosyl-L-methionine <=> Cobalt-precorrin 8 + S-Adenosyl-L-homocysteine (R07775, EC 2.1.1.289). Catalysed by precorrin-6B C5,15-methyltransferase / cobalt-precorrin-6B C5,C15-methyltransferase: cbiE.
(12) Cobalt-precorrin 8 <=> Cobyrinate (R05814, EC 5.4.99.60). Catalysed by precorrin-8X/cobalt-precorrin-8 methylmutase: EBB79_05430.
(13) Cobyrinate => Cob(II)yrinate a,c diamide. Cobyrinate + 2 L-Glutamine + 2 ATP + 2 H2O <=> Cob(II)yrinate a,c diamide + 2 L-Glutamate + 2 ADP + 2 Orthophosphate (R05815, EC 6.3.5.11). Catalysed by cobyrinic acid a,c-diamide synthase: EBB79_05395.

Reaction sequence 14 (genes listed for only part of it)
(1) L-Glutamate => L-Glutamyl-tRNA(Glu). tRNA(Glu) + L-Glutamate + ATP <=> L-Glutamyl-tRNA(Glu) + Diphosphate + AMP (R05578, EC 6.1.1.17). Catalysed by glutamyl-tRNA synthetase: EBB79_09830, EBB79_17600.
(2) L-Glutamyl-tRNA(Glu) => (S)-4-Amino-5-oxopentanoate. Reaction R04109. No gene is listed for this step.
(3) (S)-4-Amino-5-oxopentanoate => 5-Aminolevulinate. Reaction R02272. No gene is listed for this step.
(4) 5-Aminolevulinate => Porphobilinogen. 2 5-Aminolevulinate <=> Porphobilinogen + 2 H2O (R00036, EC 4.2.1.24). Catalysed by porphobilinogen synthase: hemB (EBB79_10140).
(5) Porphobilinogen => Hydroxymethylbilane. 4 Porphobilinogen + H2O <=> Hydroxymethylbilane + 4 Ammonia (R00084, EC 2.5.1.61). Catalysed by hydroxymethylbilane synthase: EBB79_18075.
(6) Hydroxymethylbilane => Uroporphyrinogen III. Hydroxymethylbilane <=> Uroporphyrinogen III + H2O (R03165, EC 4.2.1.75). Catalysed by uroporphyrinogen-III synthase: EBB79_20855.
(7) Uroporphyrinogen III => Coproporphyrinogen III. Uroporphyrinogen III <=> Coproporphyrinogen III + 4 CO2 (R03197, EC 4.1.1.37). Catalysed by uroporphyrinogen decarboxylase: EBB79_18070.
(8) Coproporphyrinogen III => Protoporphyrinogen IX. Coproporphyrinogen III + Oxygen <=> Protoporphyrinogen IX + 2 CO2 + 2 H2O (R03220, EC 1.3.3.3). Catalysed by coproporphyrinogen III oxidase: EBB79_18085. Alternatively: Coproporphyrinogen III + 2 S-Adenosyl-L-methionine <=> Protoporphyrinogen IX + 2 CO2 + 2 L-Methionine + 2 5'-Deoxyadenosine (R06895, EC 1.3.98.3). Catalysed by oxygen-independent coproporphyrinogen III oxidase: hemN (EBB79_18175).
(9) Protoporphyrinogen IX => Protoporphyrin. Protoporphyrinogen IX + 3 Acceptor <=> Protoporphyrin + 3 Reduced acceptor (R12605, EC 1.3.99.-). Catalysed by protoporphyrinogen IX oxidase: EBB79_20690.

The pathway described above: Biosynthesis of cofactors - Parasedimentitalea marina
KEGG pathway sedi01240
Class: Pathway map
